One subsystem of 431947.7 (emmamglass/PATHGENN), a genome-scale metabolic model of Porphyromonas gingivalis ATCC 33277: 5 reactions and 10 genes.
The model file names no subsystems; reactions are grouped by the subsystem or pathway that their identifiers have in BiGG, VMH, KEGG or MetaCyc, so a group may be only a fragment of its pathway.
Identifiers like pgi:PG_1559 are KEGG genes, often of other species, which seem to stand in for this genome's matching genes.

1. Aminomethyltransferase, EC 1.4.4.2, 1.8.1.4, 2.1.2.10
   NAD + Glycine + Tetrahydrofolate <-> NADH + CO2 + NH3 + 5-10-Methylenetetrahydrofolate  (cytosol)
   Genes: pgi:PG_1559 or pgn:PGN_1094 or pgi:PG_0950 or pgn:PGN_0826

2. Nad+ Oxidoreductase, EC 1.17.1.9, 1.2.1.2
   NAD + Formate -> NADH + CO2  (cytosol)
   Genes: tos:Theos_1375

3. (2S)-ethylmalonyl-CoA epimerase, EC 5.1.99.1
   Ethylmalonyl-CoA <-> (2R)-ethylmalonyl-CoA  (cytosol)
   Genes: pgi:PG_1613

4. (S)-2-Hydroxy-Acid Oxidase, EC 1.1.3.15
   Glycolate + O2 -> H2O2 + Glyoxalate  (cytosol)
   Genes: bbev:BBEV_1184 or saci:Sinac_1445

5. Glycolate dehydrogenase (NAD), EC 1.1.1.26, 1.1.1.29, 1.1.99.14
   NAD + Glycolate <-> NADH + Glyoxalate + H+  (cytosol)
   Genes: pgn:PGN_0936 or pgn:PGN_0125

Genes: pgi:PG_1559, pgn:PGN_1094, pgi:PG_0950, pgn:PGN_0826, tos:Theos_1375, pgi:PG_1613, bbev:BBEV_1184, saci:Sinac_1445, pgn:PGN_0936, pgn:PGN_0125

Subsystem: Glyoxylate and dicarboxylate metabolism